formaldehyde oxidation I in an organism or community that the file does not name
Subsystem of filtered-Reactions.tbl (DriesClose/Validation-PaRMMoSaHN), a genome-scale metabolic model of an organism or community that the file does not name. It holds 4 reactions and 2 genes.

- D-glucose-6-phosphate ⇌ D-fructose-6-phosphate in the cytosol. D-glucose-6-phosphate aldose-ketose-isomerase (EC 5.3.1.9), encoded by OCPOBL_16605 or OCPOBL_20340.
- beta-D-Glucose 6-phosphate ⇌ D-fructose-6-phosphate in the cytosol. beta-D-Glucose 6-phosphate ketol-isomerase (EC 5.3.1.9), encoded by OCPOBL_16605 or OCPOBL_20340.
- D-glucose-6-phosphate ⇌ beta-D-Glucose 6-phosphate in the cytosol. alpha-D-Glucose 6-phosphate ketol-isomerase (EC 5.3.1.9), encoded by OCPOBL_16605 or OCPOBL_20340.
- 6-O-phosphonato-alpha-D-glucopyranose ⇌ 6-O-phosphonato-beta-D-fructofuranose in the cytosol. alpha-D-Glucose 6-phosphate ketol-isomerase (EC 5.3.1.9), encoded by OCPOBL_16605 or OCPOBL_20340.

Genes: OCPOBL_16605, OCPOBL_20340